One subsystem of SRR9220520.asm1 (Gibbons-Lab/2021_microbiome_course_data), a genome-scale metabolic model of an organism or community that the file does not name: 5 reactions and 4 genes.
The model file names no subsystems; reactions are grouped by the subsystem or pathway that their identifiers have in BiGG, VMH, KEGG or MetaCyc, so a group may be only a fragment of its pathway.

reaction | equation | compartment | EC | gene rule | PMID
4 amino 5 hydroxymethyl 2 methylpyrimidine synthetase | 5-amino-1-(5-phospho-D-ribosyl)imidazole + 2 H+ => 4-Amino-5-hydroxymethyl-2-methylpyrimidine + Glycolaldehyde + Phosphate | cytosol | - | k141_14_339 | -
Thiamin phosphatase | H2O + Thiamin monophosphate => Phosphate + Thiamin | cytosol | 3.1.3.2 | - | -
Thiamine diphosphokinase | ATP + Thiamin => AMP + H+ + Thiamine diphosphate | cytosol | 2.7.6.2 | k141_8_107 | -
Thiaminase | H2O + Thiamin => 4-Amino-5-hydroxymethyl-2-methylpyrimidine + 4-Methyl-5-(2-hydroxyethyl)-thiazole + H+ | cytosol | 3.5.99.2 | k141_14_548 | -
Thiazole synthesis from xylulose | L-Cysteine + 1-deoxy-D-xylulose + Oxidized ferredoxin + L-Tyrosine => 4-Hydroxy-benzyl alcohol + 4-Methyl-5-(2-hydroxyethyl)-thiazole + CO2 + Reduced ferredoxin + H2O + 2 H+ + Ammonium + Pyruvate | cytosol | - | k141_7_86 | -

Genes: k141_14_339, k141_7_86, k141_8_107, k141_14_548

Subsystem: Thiamine metabolism